One subsystem of AGORA2 Salmonella enterica subsp enterica serovar Montevideo str CT 02035278, a genome-scale metabolic model of Salmonella enterica subsp enterica serovar Montevideo str CT 02035278, version 2.01: 166 reactions and 24 genes (part 1 of 2).

reaction | equation | compartment | EC | gene rule | PMID
14-methyl-hexa-decanoyl-ACP[acyl-carrier-protein] transferase | 14-methyl-hexa-decanoyl-ACP + Coenzyme A <=> acyl carrier protein + fa12coa,Anteiso-C17:0 CoA Anteisoheptadecanoyl-CoA | cytosol | 2.3.1.180 | SEEM5278_RS35395 | -
2-methylbutanoyl-CoA[acyl-carrier-protein] transferase | 2-methylbutanoyl-CoA(4-) + acyl carrier protein <=> 2-methylbutanoyl-ACP,2-methylbutyryl-ACP + Coenzyme A | cytosol | 2.3.1.180 | SEEM5278_RS35395 | -
12-methyl-tetra-decanoyl-ACP[acyl-carrier-protein] transferase | 12-methyl-tetra-decanoyl-ACP + Coenzyme A <=> acyl carrier protein + fa4coa,Anteiso-C15:0 CoA Anteisopentadecanoyl-CoA | cytosol | 2.3.1.180 | SEEM5278_RS35395 | -
2-methylpropionyl-CoA[acyl-carrier-protein] transferase | acyl carrier protein + isobutyryl-CoA(4-) <=> 2-methylpropionyl-ACP,isobutyryl-ACP + Coenzyme A | cytosol | 2.3.1.180 | SEEM5278_RS35395 | -
14-methyl-pentadecanoyl-ACP[acyl-carrier-protein] transferase | 14-methyl-pentadecanoyl-ACP + Coenzyme A <=> acyl carrier protein + fa6coa,Iso-C16:0 CoA Isohexadecanoyl-CoA | cytosol | 2.3.1.180 | SEEM5278_RS35395 | -
15-methyl-hexa-decanoyl-ACP[acyl-carrier-protein] transferase | 15-methyl-hexa-decanoyl-ACP + Coenzyme A <=> acyl carrier protein + fa11coa, Iso-C17:0 CoA Isoheptadecanoyl-CoA | cytosol | 2.3.1.180 | SEEM5278_RS35395 | -
13-methyl-tetra-decanoyl-ACP[acyl-carrier-protein] transferase | 13-methyl-tetra-decanoyl-ACP + Coenzyme A <=> acyl carrier protein + fa3coa,Iso-C15:0 CoA Isopentadecanoyl-CoA | cytosol | 2.3.1.180 | SEEM5278_RS35395 | -
12-methyl-tridecanoyl-ACP[acyl-carrier-protein] transferase | 12-methyl-tridecanoyl-ACP + Coenzyme A <=> acyl carrier protein + fa1coa,Iso-C14:0 CoA Isotetradecanoyl-CoA | cytosol | 2.3.1.180 | SEEM5278_RS35395 | -
3-methylbutanoyl-CoA[acyl-carrier-protein] transferase | acyl carrier protein + Isovaleryl-CoA <=> 3-methylbutanoyl-ACP,isovaleryl-ACP + Coenzyme A | cytosol | 2.3.1.180 | SEEM5278_RS35395 | -
hexadecanoyl-ACP[acyl-carrier-protein] transferase | Coenzyme A + Palmitoyl-ACP (n-C16:0ACP) <=> acyl carrier protein + Palmitoyl-CoA (n-C16:0CoA) | cytosol | 2.3.1.180 | SEEM5278_RS35395 | -
stearyl-ACP[acyl-carrier-protein] transferase | Coenzyme A + Octadecanoyl-ACP (n-C18:0ACP) <=> acyl carrier protein + Stearoyl-CoA (n-C18:0CoA) | cytosol | 2.3.1.180 | SEEM5278_RS35395 | -
tetradecanoyl-ACP[acyl-carrier-protein] transferase | Coenzyme A + Myristoyl-ACP (n-C14:0ACP) <=> acyl carrier protein + Tetradecanoyl-CoA (n-C14:0CoA) | cytosol | 2.3.1.180 | SEEM5278_RS35395 | -
isotetradecanoyl-glycerol-3-phosphate O-acyltransferase | Glycerol 3-phosphate + proton + fa1coa,Iso-C14:0 CoA Isotetradecanoyl-CoA => 1-isotetradecanoyl-sn-glycerol 3-phosphate (12-methyl-tridecanoyl, iso-C14) + Coenzyme A | cytosol | 2.3.1.15 | SEEM5278_RS28115 or (unknown gene and SEEM5278_RS36465) | -
isopentadecanoyl-glycerol-3-phosphate O-acyltransferase | Glycerol 3-phosphate + proton + fa3coa,Iso-C15:0 CoA Isopentadecanoyl-CoA => 1-isopentadecanoyl-sn-glycerol 3-phosphate (13-methyl-tetradecanoyl, iso-C15) + Coenzyme A | cytosol | 2.3.1.15 | SEEM5278_RS28115 or (unknown gene and SEEM5278_RS36465) | -
isoheptadecanoyl-1-acylglycerol-3-phosphate O-acyltransferase | 1-isoheptadecanoyl-sn-glycerol 3-phosphate (15-methyl-hexadecanoyl, iso-C17) + fa11coa, Iso-C17:0 CoA Isoheptadecanoyl-CoA => Coenzyme A + 1,2-diisoheptadecanoyl-sn-glycerol 3-phosphate (15-methyl-hexadecanoyl, iso-C17) | cytosol | 2.3.1.51 | - | -
isoheptadecanoyl-phosphatidate cytidylyltransferase | CTP + proton + 1,2-diisoheptadecanoyl-sn-glycerol 3-phosphate (15-methyl-hexadecanoyl, iso-C17) => CDP-1,2-diisoheptadecanoylglycerol (15-methyl-hexadecanoyl, iso-C17) + Diphosphate | cytosol | 2.7.7.41 | - | -
isoheptadecanoyl-CDPdiacylglycerolsn-glycerol-3-phosphate 3-phosphatidyltransferase | CDP-1,2-diisoheptadecanoylglycerol (15-methyl-hexadecanoyl, iso-C17) + Glycerol 3-phosphate => CMP + proton + Phosphatidylglycerophosphate (15-methyl-hexadecanoyl, iso-C17) | cytosol | 2.7.8.5 | SEEM5278_RS44470 | -
isoheptadecanoyl-Phosphatidylglycerophosphate phosphohydrolase | Water + Phosphatidylglycerophosphate (15-methyl-hexadecanoyl, iso-C17) => Phosphatidylglycerol (15-methyl-hexadecanoyl, iso-C17) + hydrogenphosphate | cytosol | 3.1.3.27 | SEEM5278_RS35920 or SEEM5278_RS32840 | -
isoheptadecanoyl-cardiolipin synthase | 2 Phosphatidylglycerol (15-methyl-hexadecanoyl, iso-C17) <=> cardiolipin (15-methyl-hexadecanoyl, iso-C17) + Glycerol | cytosol | 2.7.8.- | SEEM5278_RS32970 or SEEM5278_RS40070 | -
myristoyl-cardiolipin synthase | 2 Phosphatidylglycerol (ditetradecanoyl, n-C14:0) <=> cardiolipin (tetratetradecanoyl, n-C14:0) + Glycerol | cytosol | 2.7.8.- | SEEM5278_RS40070 or SEEM5278_RS32970 | -
palmitoyl-cardiolipin synthase | 2 Phosphatidylglycerol (dihexadecanoyl, n-C16:0) <=> cardiolipin (tetrahexadecanoyl, n-C16:0) + Glycerol | cytosol | 2.7.8.- | SEEM5278_RS32970 or SEEM5278_RS40070 | -
stearoyl-cardiolipin synthase | 2 Phosphatidylglycerol (dioctadecanoyl, n-C18:0) <=> cardiolipin (tetraoctadecanoyl, n-C18:0) + Glycerol | cytosol | 2.7.8.- | SEEM5278_RS32970 or SEEM5278_RS40070 | -
anteisopentadecanoyl-cardiolipin synthase | 2 Phosphatidylglycerol (12-methyl-tetradecanoyl, anteiso-C15) <=> cardiolipin (12-methyl-tetradecanoyl, anteiso-C15) + Glycerol | cytosol | 2.7.8.- | SEEM5278_RS32970 or SEEM5278_RS40070 | -
anteisoheptadecanoyl-cardiolipin synthase | 2 Phosphatidylglycerol (14-methyl-hexadecanoyl, anteiso-C17) <=> cardiolipin (14-methyl-hexadecanoyl, anteiso-C17) + Glycerol | cytosol | 2.7.8.- | SEEM5278_RS32970 or SEEM5278_RS40070 | -
isotetradecanoyl-cardiolipin synthase | 2 Phosphatidylglycerol (12-methyltridecanoyl, iso-C14) <=> cardiolipin (12-methyl-tridecanoyl, iso-C14) + Glycerol | cytosol | 2.7.8.- | SEEM5278_RS40070 or SEEM5278_RS32970 | -
isopentadecanoyl-cardiolipin synthase | 2 Phosphatidylglycerol (13-methyltetradecanoyl, iso-C15) <=> cardiolipin (13-methyl-tetradecanoyl, iso-C15) + Glycerol | cytosol | 2.7.8.- | SEEM5278_RS40070 or SEEM5278_RS32970 | -
isohexadecanoyl-cardiolipin synthase | 2 Phosphatidylglycerol (14-methylpentadecanoyl, iso-C16) <=> cardiolipin (14-methyl-pentadecanoyl, iso-C16) + Glycerol | cytosol | 2.7.8.- | SEEM5278_RS32970 or SEEM5278_RS40070 | -
Glycerol dehydrogenase | Glycerol + Nicotinamide adenine dinucleotide => glycerone + proton + Nicotinamide adenine dinucleotide - reduced | cytosol | 1.1.1.6 | SEEM5278_RS27090 or SEEM5278_RS42795 or SEEM5278_RS41935 | -
Glycerol Kinase | ATP + Glycerol => ADP + Glycerol 3-phosphate + proton | cytosol | 2.7.1.30 | SEEM5278_RS41840 | -
glycerol-3-phosphate acyltransferase (C12:0) | Dodecanoyl-ACP (n-C12:0ACP) + Glycerol 3-phosphate => 1-acyl-sn-glycerol 3-phosphate(2-) + acyl carrier protein | cytosol | 2.3.1.15 | SEEM5278_RS28115 or (SEEM5278_RS36465 and unknown gene) | -
Lysophospholipase L1 (2-acylglycerophosphotidate, n-C12:0) | 1-acyl-sn-glycerol 3-phosphate(2-) + Water => laurate + Glycerol 3-phosphate + proton | cytosol | 3.1.1.5 | SEEM5278_RS46070 | -
glycerol-3-phosphate acyltransferase (C14:0) | Glycerol 3-phosphate + Myristoyl-ACP (n-C14:0ACP) => 1-tetradecanoyl-sn-glycerol 3-phosphate + acyl carrier protein | cytosol | 2.3.1.15 | SEEM5278_RS28115 or (SEEM5278_RS36465 and unknown gene) | -
Lysophospholipase L1 (2-acylglycerophosphotidate, n-C14:0) | 1-tetradecanoyl-sn-glycerol 3-phosphate + Water => Glycerol 3-phosphate + proton + tetradecanoate (n-C14:0) | cytosol | 3.1.1.5 | SEEM5278_RS46070 | -
glycerol-3-phosphate acyltransferase (C14:1) | Glycerol 3-phosphate + cis-tetradec-7-enoyl-[acyl-carrier protein] (n-C14:1) => 1-tetradec-7-enoyl-sn-glycerol 3-phosphate + acyl carrier protein | cytosol | 2.3.1.15 | SEEM5278_RS28115 or (SEEM5278_RS36465 and unknown gene) | -
Lysophospholipase L1 (2-acylglycerophosphotidate, n-C14:1) | 1-tetradec-7-enoyl-sn-glycerol 3-phosphate + Water => Glycerol 3-phosphate + proton + tetradecenoate (n-C14:1) | cytosol | 3.1.1.5 | SEEM5278_RS46070 | -
glycerol-3-phosphate acyltransferase (C16:0) | Glycerol 3-phosphate + Palmitoyl-ACP (n-C16:0ACP) => 1-hexadecanoyl-sn-glycerol 3-phosphate + acyl carrier protein | cytosol | 2.3.1.15 | SEEM5278_RS28115 or (SEEM5278_RS36465 and unknown gene) | -
Lysophospholipase L1 (2-acylglycerophosphotidate, n-C16:0) | 1-hexadecanoyl-sn-glycerol 3-phosphate + Water => Glycerol 3-phosphate + proton + Hexadecanoate (n-C16:0) | cytosol | 3.1.1.5 | SEEM5278_RS46070 | -
glycerol-3-phosphate acyltransferase (C16:1) | Glycerol 3-phosphate + cis-hexadec-9-enoyl-[acyl-carrier protein] (n-C16:1) => 1-hexadec-9-enoyl-sn-glycerol 3-phosphate + acyl carrier protein | cytosol | 2.3.1.15 | SEEM5278_RS28115 or (unknown gene and SEEM5278_RS36465) | -
Lysophospholipase L1 (2-acylglycerophosphotidate, n-C16:1) | 1-hexadec-9-enoyl-sn-glycerol 3-phosphate + Water => Glycerol 3-phosphate + proton + Hexadecenoate (n-C16:1) | cytosol | 3.1.1.5 | SEEM5278_RS46070 | -
glycerol-3-phosphate acyltransferase (C18:0) | Glycerol 3-phosphate + Octadecanoyl-ACP (n-C18:0ACP) => 1-octadecanoyl-sn-glycerol 3-phosphate + acyl carrier protein | cytosol | 2.3.1.15 | SEEM5278_RS28115 or (SEEM5278_RS36465 and unknown gene) | -
1-octadecanoyl-sn-glycerol 3-phosphate O-acyltransferase (n-C18:0) | 1-octadecanoyl-sn-glycerol 3-phosphate + Octadecanoyl-ACP (n-C18:0ACP) => acyl carrier protein + 1,2-dioctadecanoyl-sn-glycerol 3-phosphate | cytosol | 2.3.1.51 | - | -
CDP-diacylglycerol synthetase (n-C18:0) | CTP + proton + 1,2-dioctadecanoyl-sn-glycerol 3-phosphate => CDP-1,2-dioctadecanoylglycerol + Diphosphate | cytosol | 2.7.7.41 | - | -
CDP-Diacylglycerol pyrophostatase (n-C18:0) | CDP-1,2-dioctadecanoylglycerol + Water => CMP + 2 proton + 1,2-dioctadecanoyl-sn-glycerol 3-phosphate | cytosol | 3.6.1.26 | SEEM5278_RS47240 or SEEM5278_RS41745 | -
Phosphatidylglycerol synthase (n-C18:0) | CDP-1,2-dioctadecanoylglycerol + Glycerol 3-phosphate => CMP + proton + Phosphatidylglycerophosphate (dioctadecanoyl, n-C18:0) | cytosol | 2.7.8.5 | SEEM5278_RS44470 | -
phosphatidylglycerol phosphate phosphatase (n-C18:0) | Water + Phosphatidylglycerophosphate (dioctadecanoyl, n-C18:0) => Phosphatidylglycerol (dioctadecanoyl, n-C18:0) + hydrogenphosphate | cytosol | 3.1.3.27 | SEEM5278_RS35920 or SEEM5278_RS32840 | -
Phosphatidylserine syntase (n-C18:0) | CDP-1,2-dioctadecanoylglycerol + L-serine => CMP + proton + phosphatidylserine (dioctadecanoyl, n-C18:0) | cytosol | 2.7.8.8 | SEEM5278_RS32275 | -
Phosphatidylserine decarboxylase (n-C18:0) | proton + phosphatidylserine (dioctadecanoyl, n-C18:0) => Carbon dioxide + phosphatidylethanolamine (dioctadecanoyl, n-C18:0) | cytosol | 4.1.1.65 | SEEM5278_RS45095 | -
Lysophospholipase L1 (2-acylglycerophosphotidate, n-C18:0) | 1-octadecanoyl-sn-glycerol 3-phosphate + Water => Glycerol 3-phosphate + proton + octadecanoate (n-C18:0) | cytosol | 3.1.1.5 | SEEM5278_RS46070 | -
glycerol-3-phosphate acyltransferase (C18:1) | Glycerol 3-phosphate + cis-octadec-11-enoyl-[acyl-carrier protein] (n-C18:1) => 1-octadec-11-enoyl-sn-glycerol 3-phosphate + acyl carrier protein | cytosol | 2.3.1.15 | SEEM5278_RS28115 or (SEEM5278_RS36465 and unknown gene) | -
Lysophospholipase L1 (2-acylglycerophosphotidate, n-C18:1) | 1-octadec-11-enoyl-sn-glycerol 3-phosphate + Water => Glycerol 3-phosphate + proton + octadecenoate (n-C18:1) | cytosol | 3.1.1.5 | SEEM5278_RS46070 | -
anteisopentadecanoyl-glycerol-3-phosphate O-acyltransferase | fa4coa,Anteiso-C15:0 CoA Anteisopentadecanoyl-CoA + Glycerol 3-phosphate + proton => 1-anteisopentadecanoyl-sn-glycerol 3-phosphate (12-methyl-tetradecanoyl, anteiso-C15) + Coenzyme A | cytosol | 2.3.1.15 | SEEM5278_RS28115 or (unknown gene and SEEM5278_RS36465) | -
anteisoheptadecanoyl-glycerol-3-phosphate O-acyltransferase | fa12coa,Anteiso-C17:0 CoA Anteisoheptadecanoyl-CoA + Glycerol 3-phosphate => 1-anteisoheptadecanoyl-sn-glycerol 3-phosphate (14-methyl-hexadecanoyl, anteiso-C17) + Coenzyme A | cytosol | 2.3.1.15 | SEEM5278_RS28115 or (SEEM5278_RS36465 and unknown gene) | -
anteisoheptadecanoyl-1-acylglycerol-3-phosphate O-acyltransferase | 1-anteisoheptadecanoyl-sn-glycerol 3-phosphate (14-methyl-hexadecanoyl, anteiso-C17) + fa12coa,Anteiso-C17:0 CoA Anteisoheptadecanoyl-CoA => Coenzyme A + 1,2-dianteisoheptadecanoyl-sn-glycerol 3-phosphate (14-methyl-hexadecanoyl, anteiso-C17) | cytosol | 2.3.1.51 | - | -
anteisoheptadecanoyl-phosphatidate cytidylyltransferase | CTP + proton + 1,2-dianteisoheptadecanoyl-sn-glycerol 3-phosphate (14-methyl-hexadecanoyl, anteiso-C17) => CDP-1,2-dianteisoheptadecanoylglycerol (14-methyl-hexadecanoyl, anteiso-C17) + Diphosphate | cytosol | 2.7.7.41 | - | -
anteisoheptadecanoyl-CDPdiacylglycerolsn-glycerol-3-phosphate 3-phosphatidyltransferase | CDP-1,2-dianteisoheptadecanoylglycerol (14-methyl-hexadecanoyl, anteiso-C17) + Glycerol 3-phosphate => CMP + proton + Phosphatidylglycerophosphate (14-methyl-hexadecanoyl, anteiso-C17) | cytosol | 2.7.8.5 | SEEM5278_RS44470 | -
anteisoheptadecanoyl-Phosphatidylglycerophosphate phosphohydrolase | Water + Phosphatidylglycerophosphate (14-methyl-hexadecanoyl, anteiso-C17) => Phosphatidylglycerol (14-methyl-hexadecanoyl, anteiso-C17) + hydrogenphosphate | cytosol | 3.1.3.27 | SEEM5278_RS35920 or SEEM5278_RS32840 | -
anteisoheptadecanoyl-CDPdiacylglycerol-serine O-phosphatidyltransferase | CDP-1,2-dianteisoheptadecanoylglycerol (14-methyl-hexadecanoyl, anteiso-C17) + L-serine => CMP + proton + Phosphatidylserine (14-methyl-hexadecanoyl, anteiso-C17) | cytosol | 2.7.8.8 | SEEM5278_RS32275 | -
anteisoheptadecanoyl-phosphatidylserine decarboxylase | proton + Phosphatidylserine (14-methyl-hexadecanoyl, anteiso-C17) => Carbon dioxide + Phosphatidylethanolamine (14-methyl-hexadecanoyl, anteiso-C17) | cytosol | 4.1.1.65 | SEEM5278_RS45095 | -
isohexadecanoyl-glycerol-3-phosphate O-acyltransferase | Glycerol 3-phosphate + proton + fa6coa,Iso-C16:0 CoA Isohexadecanoyl-CoA => 1-isohexadecanoyl-sn-glycerol 3-phosphate (14-methyl-pentadecanoyl, iso-C16) + Coenzyme A | cytosol | 2.3.1.15 | SEEM5278_RS28115 or (unknown gene and SEEM5278_RS36465) | -
isoheptadecanoyl-glycerol-3-phosphate O-acyltransferase | Glycerol 3-phosphate + fa11coa, Iso-C17:0 CoA Isoheptadecanoyl-CoA => 1-isoheptadecanoyl-sn-glycerol 3-phosphate (15-methyl-hexadecanoyl, iso-C17) + Coenzyme A | cytosol | 2.3.1.15 | SEEM5278_RS28115 or (SEEM5278_RS36465 and unknown gene) | -
Glycerol-3-Phosphate Dehydrogenase (NAD) | Glycerol 3-phosphate + Nicotinamide adenine dinucleotide <=> Dihydroxyacetone phosphate + proton + Nicotinamide adenine dinucleotide - reduced | cytosol | 1.1.1.94 | SEEM5278_RS37540 | -
glycerol-3-phosphate dehydrogenase (NADP) | Glycerol 3-phosphate + Nicotinamide adenine dinucleotide phosphate => Dihydroxyacetone phosphate + proton + Nicotinamide adenine dinucleotide phosphate - reduced | cytosol | 1.1.1.94 | SEEM5278_RS37540 | -
glycerol-3-phosphate dehydrogenase (ubiquinone-8) | Glycerol 3-phosphate + Ubiquinone-8 => Dihydroxyacetone phosphate + Ubiquinol-8 | cytosol | 1.1.99.5 | SEEM5278_RS42815 or (SEEM5278_RS33705 and SEEM5278_RS33700) | -
glycerol-3-phosphate dehydrogenase (menaquinone-8) | Glycerol 3-phosphate + Menaquinone 8 => Dihydroxyacetone phosphate + Menaquinol 8 | cytosol | 1.1.99.5 | SEEM5278_RS42815 or (SEEM5278_RS33705 and SEEM5278_RS33700) | -
glycerol-3-phosphate dehydrogenase (demethylmenaquinone-8) | 2-Demethylmenaquinone 8 + Glycerol 3-phosphate => 2-Demethylmenaquinol 8 + Dihydroxyacetone phosphate | cytosol | 1.1.99.5 | SEEM5278_RS42815 or (SEEM5278_RS33705 and SEEM5278_RS33700) | -
glycerol 3 phosphate dehydrogenase FAD irreversible | Flavin adenine dinucleotide oxidized + Glycerol 3-phosphate => Dihydroxyacetone phosphate + Flavin adenine dinucleotide reduced | cytosol | - | SEEM5278_RS33705 or SEEM5278_RS42815 or SEEM5278_RS33700 | -
Phosphatidylglycerol synthase (n-C12:0) | CDP-1,2-didodecanoylglycerol + Glycerol 3-phosphate => CMP + proton + Phosphatidylglycerophosphate (didodecanoyl, n-C12:0) | cytosol | 2.7.8.5 | SEEM5278_RS44470 | -
phosphatidylglycerol phosphate phosphatase (n-C14:0) | Water + Phosphatidylglycerophosphate (didodecanoyl, n-C12:0) => Phosphatidylglycerol (didodecanoyl, n-C12:0) + hydrogenphosphate | cytosol | 3.1.3.27 | SEEM5278_RS35920 or SEEM5278_RS32840 | -
Phosphatidylglycerol synthase (n-C14:0) | CDP-1,2-ditetradecanoylglycerol + Glycerol 3-phosphate => CMP + proton + Phosphatidylglycerophosphate (ditetradecanoyl, n-C14:0) | cytosol | 2.7.8.5 | SEEM5278_RS44470 | -
phosphatidylglycerol phosphate phosphatase (n-C14:0) | Water + Phosphatidylglycerophosphate (ditetradecanoyl, n-C14:0) => Phosphatidylglycerol (ditetradecanoyl, n-C14:0) + hydrogenphosphate | cytosol | 3.1.3.27 | SEEM5278_RS35920 or SEEM5278_RS32840 | -
Phosphatidylglycerol synthase (n-C14:1) | CDP-1,2-ditetradec-7-enoylglycerol + Glycerol 3-phosphate => CMP + proton + Phosphatidylglycerophosphate (ditetradec-7-enoyl, n-C14:1) | cytosol | 2.7.8.5 | SEEM5278_RS44470 | -
phosphatidylglycerol phosphate phosphatase (n-C14:1) | Water + Phosphatidylglycerophosphate (ditetradec-7-enoyl, n-C14:1) => Phosphatidylglycerol (ditetradec-7-enoyl, n-C14:1) + hydrogenphosphate | cytosol | 3.1.3.27 | SEEM5278_RS35920 or SEEM5278_RS32840 | -
Phosphatidylglycerol synthase (n-C16:0) | CDP-1,2-dihexadecanoylglycerol + Glycerol 3-phosphate => CMP + proton + Phosphatidylglycerophosphate (dihexadecanoyl, n-C16:0) | cytosol | 2.7.8.5 | SEEM5278_RS44470 | -
phosphatidylglycerol phosphate phosphatase (n-C16:0) | Water + Phosphatidylglycerophosphate (dihexadecanoyl, n-C16:0) => Phosphatidylglycerol (dihexadecanoyl, n-C16:0) + hydrogenphosphate | cytosol | 3.1.3.27 | SEEM5278_RS35920 or SEEM5278_RS32840 | -
Phosphatidylglycerol synthase (n-C16:1) | CDP-1,2-dihexadec-9-enoylglycerol + Glycerol 3-phosphate => CMP + proton + Phosphatidylglycerophosphate (dihexadec-9-enoyl, n-C16:1) | cytosol | 2.7.8.5 | SEEM5278_RS44470 | -
phosphatidylglycerol phosphate phosphatase (n-C16:1) | Water + Phosphatidylglycerophosphate (dihexadec-9-enoyl, n-C16:1) => Phosphatidylglycerol (dihexadec-9-enoyl, n-C16:1) + hydrogenphosphate | cytosol | 3.1.3.27 | SEEM5278_RS35920 or SEEM5278_RS32840 | -
Phosphatidylglycerol synthase (n-C18:1) | CDP-1,2-dioctadec-11-enoylglycerol + Glycerol 3-phosphate => CMP + proton + Phosphatidylglycerophosphate (dioctadec-11-enoyl, n-C18:1) | cytosol | 2.7.8.5 | SEEM5278_RS44470 | -
phosphatidylglycerol phosphate phosphatase (n-C18:1) | Water + Phosphatidylglycerophosphate (dioctadec-11-enoyl, n-C18:1) => Phosphatidylglycerol (dioctadec-11-enoyl, n-C18:1) + hydrogenphosphate | cytosol | 3.1.3.27 | SEEM5278_RS35920 or SEEM5278_RS32840 | -
anteisopentadecanoyl-CDPdiacylglycerolsn-glycerol-3-phosphate 3-phosphatidyltransferase | CDP-1,2-dianteisopentadecanoylglycerol (12-methyl-tetradecanoyl, anteiso-C15) + Glycerol 3-phosphate => CMP + proton + Phosphatidylglycerophosphate (12-methyl-tetradecanoyl, anteiso-C15) | cytosol | 2.7.8.5 | SEEM5278_RS44470 | -
anteisopentadecanoyl-Phosphatidylglycerophosphate phosphohydrolase | Water + Phosphatidylglycerophosphate (12-methyl-tetradecanoyl, anteiso-C15) => Phosphatidylglycerol (12-methyl-tetradecanoyl, anteiso-C15) + hydrogenphosphate | cytosol | 3.1.3.27 | SEEM5278_RS35920 or SEEM5278_RS32840 | -
isotetradecanoyl-CDPdiacylglycerolsn-glycerol-3-phosphate 3-phosphatidyltransferase | CDP-1,2-diisotetradecanoylglycerol (12-methyl-tridecanoyl, iso-C14) + Glycerol 3-phosphate => CMP + proton + Phosphatidylglycerophosphate (12-methyltridecanoyl, iso-C14) | cytosol | 2.7.8.5 | SEEM5278_RS44470 | -

Subsystem: Glycerophospholipid metabolism